Pyrimidine metabolism in Synechocystis sp. PCC 6803
Subsystem of Model Exported from COBRA Toolbox (emilpaulitz/PCM), a genome-scale metabolic model of Synechocystis sp. PCC 6803. It holds 29 reactions and 25 genes.

1. carbamoyl-phosphate synthase (glutamine-hydrolysing), EC 6.3.5.5
   2 ATP + L-Glutamine + H2O + HCO3 → 2 ADP + Carbamoyl phosphate + L-Glutamate + 2 H+ + Orthophosphate  (cytosol)
   Genes: COBRAProtein41 [sll0370] and COBRAProtein42 [sll1498] and COBRAProtein43 [slr1616]

2. aspartate carbamoyltransferase, EC 2.1.3.2
   L-Aspartate + Carbamoyl phosphate ⇌ N-Carbamoyl-L-aspartate + H+ + Orthophosphate  (cytosol)
   Genes: COBRAProtein513 [slr1476]

3. dihydroorotase, EC 3.5.2.3
   (S)-Dihydroorotate + H2O ⇌ N-Carbamoyl-L-aspartate + H+  (cytosol)
   Genes: COBRAProtein514 [sll1018] or COBRAProtein515 [slr0406]

4. dihydroorotate dehydrogenase 2 (fumarate), EC 1.3.98.1
   (S)-Dihydroorotate + Fumarate → Orotate + Succinate  (cytosol)
   Genes: COBRAProtein516 [sll0744] or COBRAProtein517 [slr1418]

5. orotate phosphoribosyltransferase, EC 2.4.2.10
   Orotidine 5''-phosphate + Diphosphate ⇌ Orotate + 5-Phospho-alpha-D-ribose 1-diphosphate  (cytosol)
   Genes: COBRAProtein518 [slr0185]

6. uracil phosphoribosyltransferase, EC 2.4.2.9
   5-Phospho-alpha-D-ribose 1-diphosphate + Uracil → Diphosphate + UMP  (cytosol)
   Genes: COBRAProtein715 [sll0368] or COBRAProtein716 [sll1035]

7. UMP kinase, EC 2.7.4.14
   ATP + UMP ⇌ ADP + UDP  (cytosol)
   Genes: COBRAProtein520 [sll0144] or COBRAProtein279 [sll1249]

8. orotidine-5''-phosphate decarboxylase, EC 4.1.1.23
   H+ + Orotidine 5''-phosphate → CO2 + UMP  (cytosol)
   Genes: COBRAProtein519 [sll0838]

9. cytidylate kinase (CMP), EC 2.7.4.14
   ATP + CMP ⇌ ADP + CDP  (cytosol)
   Genes: COBRAProtein279 [sll1249]

10. nucleoside-diphosphate kinase (ATP CDP), EC 2.7.4.6
   ATP + CDP ⇌ ADP + CTP  (cytosol)
   Genes: COBRAProtein505 [sll1852]

11. dCTP deaminase, EC 3.5.4.13
   CTP + H2O → Ammonia + UTP  (cytosol)
   Genes: COBRAProtein522 [sll1258]

12. nucleoside-diphosphate kinase (ATP UDP), EC 2.7.4.6
   ATP + UDP ⇌ ADP + UTP  (cytosol)
   Genes: COBRAProtein505 [sll1852]

13. CTP synthase (NH3), EC 6.3.4.2
   ATP + Ammonia + UTP → ADP + CTP + H+ + Orthophosphate  (cytosol)
   Genes: COBRAProtein521 [sll1443]

14. CTP synthase (glutamine), EC 6.3.4.2
   ATP + L-Glutamine + H2O + UTP → ADP + CTP + L-Glutamate + 2 H+ + Orthophosphate  (cytosol)
   Genes: COBRAProtein521 [sll1443]

15. ribonucleoside-diphosphate reductase (CDP), EC 1.17.4.1
   CDP + Thioredoxin → dCDP + H2O + Thioredoxin disulfide  (cytosol)
   Genes: COBRAProtein500 [slr0591] and COBRAProtein501 [slr1164]

16. nucleoside-diphosphate kinase (ATP dCDP), EC 2.7.4.6
   ATP + dCDP ⇌ ADP + dCTP  (cytosol)
   Genes: COBRAProtein505 [sll1852]

17. dCTP deaminase, EC 3.5.4.13
   dCTP + H2O → dUTP + Ammonia  (cytosol)
   Genes: COBRAProtein522 [sll1258]

18. nucleoside-diphosphate kinase (ATP dUDP), EC 2.7.4.6
   ATP + dUDP ⇌ ADP + dUTP  (cytosol)
   Genes: COBRAProtein505 [sll1852]

19. thioredoxin reductase (NADPH), EC 1.8.1.9
   H+ + NADPH + Thioredoxin disulfide → NADP+ + Thioredoxin  (cytosol)
   Genes: COBRAProtein125 [slr0600]

20. ribonucleoside-diphosphate reductase (UDP), EC 1.17.4.1
   Thioredoxin + UDP → dUDP + H2O + Thioredoxin disulfide  (cytosol)
   Genes: COBRAProtein512 [sll1005]

21. uridylate kinase (dUMP), EC 2.7.4.9
   ATP + dUMP ⇌ ADP + dUDP  (cytosol)
   Genes: COBRAProtein523 [slr0379]

22. thymidylate synthase (NADPH), EC 2.1.1.148
   dUMP + H+ + 5,10-Methylenetetrahydrofolate + NADPH → dTMP + NADP+ + Tetrahydrofolate  (cytosol)
   Genes: COBRAProtein524 [sll1635]

23. dTMP kinase, EC 2.7.4.9
   ATP + dTMP ⇌ ADP + dTDP  (cytosol)
   Genes: COBRAProtein523 [slr0379]

24. nucleoside-diphosphate kinase (ATP dTDP), EC 2.7.4.6
   ATP + dTDP ⇌ ADP + dTTP  (cytosol)
   Genes: COBRAProtein505 [sll1852]

25. pyrimidine-nucleoside phosphorylase, EC 2.4.2.2
   Cytidine + Orthophosphate ⇌ Cytosine + alpha-D-Ribose 1-phosphate  (cytosol)
   Genes: COBRAProtein797 [slr1397]

26. Cytosine deaminase, EC 3.5.4.1
   Cytosine + H2O → Ammonia + Uracil  (cytosol)
   Genes: COBRAProtein762 [slr1237]

27. purine-nucleoside phosphorylase (Adenosine), EC 2.4.2.1
   Adenosine + Orthophosphate ⇌ Adenine + alpha-D-Ribose 1-phosphate  (cytosol)

28. thymidine kinase (ATP thymidine), EC 2.7.1.21
   ATP + Thymidine → ADP + dTMP + H+  (cytosol)
   Genes: COBRAProtein523 [slr0379]

29. thymidylate synthase, EC 2.1.1.148
   dUMP + 5,10-Methylenetetrahydrofolate → Dihydrofolate + dTMP  (cytosol)
   Genes: COBRAProtein524 [sll1635]